# Biosynthesis of secondary metabolites - Trueperella bernardiae (part 2 of 2)
KEGG pathway tber01110
Organism: Trueperella bernardiae (Prokaryotes > Bacteria > Actinomycetota > Trueperella)
Derived from the reference map by orthology, which does not show that the pathway is active here.
Only part of this genome's gene assignments is listed here.

## Further reactions
  Pyruvate <=> Phosphoenolpyruvate. ATP + Pyruvate <=> ADP + Phosphoenolpyruvate (R00200, EC 2.7.1.40). Catalysed by pyruvate kinase: pyk (QPC17_04545).
  Pyruvate <=> Acetyl-CoA. Pyruvate + CoA + NAD+ <=> Acetyl-CoA + CO2 + NADH + H+ (R00209, EC 1.2.1.104). Catalysed by pyruvate dehydrogenase E1 component: aceE (QPC17_03605); dihydrolipoyl dehydrogenase: lpdA; pyruvate dehydrogenase E2 component (dihydrolipoyllysine-residue acetyltransferase): sucB (QPC17_03740).
  Pyruvate <=> Acetyl-CoA. 2 Reduced ferredoxin + Acetyl-CoA + CO2 + 2 H+ <=> 2 Oxidized ferredoxin + Pyruvate + CoA (R01196, EC 1.2.7.1). Catalysed by pyruvate ferredoxin oxidoreductase alpha subunit: QPC17_05040; pyruvate ferredoxin oxidoreductase beta subunit: QPC17_05035; pyruvate ferredoxin oxidoreductase gamma subunit: QPC17_05045.
  Oxaloacetate <=> Phosphoenolpyruvate. GTP + Oxaloacetate <=> GDP + Phosphoenolpyruvate + CO2 (R00431, EC 4.1.1.32). Catalysed by phosphoenolpyruvate carboxykinase (GTP): QPC17_00535, QPC17_07795.
  Oxaloacetate <=> Phosphoenolpyruvate. ITP + Oxaloacetate <=> IDP + Phosphoenolpyruvate + CO2 (R00726, EC 4.1.1.32). Catalysed by phosphoenolpyruvate carboxykinase (GTP): QPC17_00535, QPC17_07795.
  L-Tyrosine <=> 3-(4-Hydroxyphenyl)pyruvate. L-Tyrosine + 2-Oxoglutarate <=> 3-(4-Hydroxyphenyl)pyruvate + L-Glutamate (R00734, EC 2.6.1.1, 2.6.1.9). Catalysed by aspartate aminotransferase: QPC17_01860; histidinol-phosphate aminotransferase: QPC17_05100, QPC17_09465.
  Isopentenyl diphosphate + Geranyl diphosphate <=> 2-cis,6-trans-Farnesyl diphosphate. Geranyl diphosphate + Isopentenyl diphosphate <=> 2-cis,6-trans-Farnesyl diphosphate + Diphosphate (R08528, EC 2.5.1.68). Catalysed by short-chain Z-isoprenyl diphosphate synthase: QPC17_01075.
  Dimethylallyl diphosphate <=> tRNA containing 6-isopentenyladenosine. Dimethylallyl diphosphate + tRNA adenine <=> Diphosphate + tRNA containing 6-isopentenyladenosine (R01122, EC 2.5.1.75). Catalysed by tRNA dimethylallyltransferase: miaA (QPC17_03265).
  2-Oxoglutarate <=> Succinyl-CoA. 2-Oxoglutarate + CoA + NAD+ <=> Succinyl-CoA + CO2 + NADH + H+ (R08549, EC 1.2.1.105). Catalysed by dihydrolipoyl dehydrogenase: lpdA; multifunctional 2-oxoglutarate metabolism enzyme: QPC17_06870.
  L-Glutamate <=> N-Acetyl-L-glutamate. Acetyl-CoA + L-Glutamate <=> CoA + N-Acetyl-L-glutamate (R00259, EC 2.3.1.1). Catalysed by glutamate N-acetyltransferase / amino-acid N-acetyltransferase: argJ (QPC17_04985).
  N-Acetyl-L-glutamate <=> N-Acetyl-L-glutamate 5-phosphate. ATP + N-Acetyl-L-glutamate <=> ADP + N-Acetyl-L-glutamate 5-phosphate (R02649, EC 2.7.2.8). Catalysed by acetylglutamate kinase: argB (QPC17_04980).
  3-Phospho-D-glycerate <=> 3-Phospho-D-glyceroyl phosphate. ATP + 3-Phospho-D-glycerate <=> ADP + 3-Phospho-D-glyceroyl phosphate (R01512, EC 2.7.2.3). Catalysed by phosphoglycerate kinase: QPC17_04455.
  3-Phospho-D-glycerate <=> 3-Phosphonooxypyruvate. 3-Phospho-D-glycerate + NAD+ <=> 3-Phosphonooxypyruvate + NADH + H+ (R01513, EC 1.1.1.95). Catalysed by D-3-phosphoglycerate dehydrogenase / 2-oxoglutarate reductase: serA (QPC17_03305).
  L-Serine <=> Pyruvate. L-Serine <=> Pyruvate + Ammonia (R00220, EC 4.3.1.17, 4.3.1.19). Catalysed by L-serine dehydratase: QPC17_04020; threonine dehydratase: ilvA (QPC17_08705).
  L-Serine <=> O-Phospho-L-serine. O-Phospho-L-serine + H2O <=> L-Serine + Orthophosphate (R00582, EC 3.1.3.3). Catalysed by phosphoserine phosphatase: serB (QPC17_04750).
  O-Phospho-L-serine <=> 3-Phosphonooxypyruvate. O-Phospho-L-serine + 2-Oxoglutarate <=> 3-Phosphonooxypyruvate + L-Glutamate (R04173, EC 2.6.1.52). Catalysed by phosphoserine aminotransferase: serC (QPC17_00390).
  2-(2'-Methylthio)ethylmalic acid <=> 3-(2'-Methylthio)ethylmalic acid (R08620, EC 4.2.1.170). Catalysed by 3-isopropylmalate/(R)-2-methylmalate dehydratase large subunit: leuC.
  2-Oxo-5-methylthiopentanoic acid <=> Homomethionine. 2-Oxo-5-methylthiopentanoic acid + L-Amino acid <=> Homomethionine + 2-Oxo acid (R08622, EC 2.6.1.-). Catalysed by branched-chain amino acid aminotransferase: QPC17_06340.
  L-Homocysteine <=> L-Methionine. 5-Methyltetrahydropteroyltri-L-glutamate + L-Homocysteine <=> Tetrahydropteroyltri-L-glutamate + L-Methionine (R04405, EC 2.1.1.14). Catalysed by 5-methyltetrahydropteroyltriglutamate--homocysteine methyltransferase: metE (QPC17_06635).
  2-Phospho-D-glycerate <=> Phosphoenolpyruvate. 2-Phospho-D-glycerate <=> Phosphoenolpyruvate + H2O (R00658, EC 4.2.1.11). Catalysed by enolase 1/2/3: eno (QPC17_00995).
  2-Phospho-D-glycerate <=> 3-Phospho-D-glycerate (R01518, EC 5.4.2.11). Catalysed by 2,3-bisphosphoglycerate-dependent phosphoglycerate mutase: QPC17_08230.
  Ammonia <=> L-Glutamine. L-Glutamine + H2O <=> L-Glutamate + Ammonia (R00256, EC 6.3.5.5). Catalysed by carbamoyl-phosphate synthase large subunit: carB.
  L-Proline <=> (S)-1-Pyrroline-5-carboxylate. L-Proline + NAD+ <=> (S)-1-Pyrroline-5-carboxylate + NADH + H+ (R01248, EC 1.5.1.2). Catalysed by pyrroline-5-carboxylate reductase: proC (QPC17_02845).
  L-Proline <=> (S)-1-Pyrroline-5-carboxylate. L-Proline + NADP+ <=> (S)-1-Pyrroline-5-carboxylate + NADPH + H+ (R01251, EC 1.5.1.2). Catalysed by pyrroline-5-carboxylate reductase: proC.
  ATP + Glycerol <=> ADP + sn-Glycerol 3-phosphate (R00847, EC 2.7.1.30). Catalysed by glycerol kinase: glpK (QPC17_07255).
  Links sn-Glycerol 3-phosphate and Glycerol. sn-Glycerol 3-phosphate + H2O <=> Glycerol + Orthophosphate (R00841, EC 3.1.3.21). Catalysed by glycerol-1-phosphatase: QPC17_04870.
  Phosphatidate <=> CDP-diacylglycerol. CTP + Phosphatidate <=> Diphosphate + CDP-diacylglycerol (R01799, EC 2.7.7.41). Catalysed by phosphatidate cytidylyltransferase: QPC17_03055.
  CDP-diacylglycerol <=> Phosphatidylcholine. CDP-diacylglycerol + Choline <=> CMP + Phosphatidylcholine (R05794, EC 2.7.8.24). Catalysed by phosphatidylcholine synthase: QPC17_09530.
  Phosphatidate <=> 1-Acyl-sn-glycerol 3-phosphate. Phosphatidate + CoA <=> 1-Acyl-sn-glycerol 3-phosphate + Acyl-CoA (R02241, EC 2.3.1.51). Catalysed by 1-acyl-sn-glycerol-3-phosphate acyltransferase: QPC17_00340.
  1,2-Diacyl-sn-glycerol <=> Phosphatidate. ATP + 1,2-Diacyl-sn-glycerol <=> ADP + Phosphatidate (R02240, EC 2.7.1.107). Catalysed by diacylglycerol kinase (ATP): QPC17_04325.
  ADP <=> ATP. ATP + NDP <=> ADP + Nucleoside triphosphate (R00331, EC 2.7.4.6). Catalysed by nucleoside-diphosphate kinase: ndk (QPC17_02885).
  N-Acetyl-L-glutamate 5-semialdehyde <=> N-Acetyl-L-glutamate 5-phosphate. N-Acetyl-L-glutamate 5-semialdehyde + Orthophosphate + NADP+ <=> N-Acetyl-L-glutamate 5-phosphate + NADPH + H+ (R03443, EC 1.2.1.38). Catalysed by N-acetyl-gamma-glutamyl-phosphate reductase: argC (QPC17_04990).
  sn-Glycerol 3-phosphate <=> Glycerone phosphate. sn-Glycerol 3-phosphate + NAD+ <=> Glycerone phosphate + NADH + H+ (R00842, EC 1.1.1.94). Catalysed by glycerol-3-phosphate dehydrogenase (NAD(P)+): QPC17_05000, QPC17_05700.
  sn-Glycerol 3-phosphate <=> Glycerone phosphate. sn-Glycerol 3-phosphate + NADP+ <=> Glycerone phosphate + NADPH + H+ (R00844, EC 1.1.1.94). Catalysed by glycerol-3-phosphate dehydrogenase (NAD(P)+): QPC17_05000, QPC17_05700.
  sn-Glycerol 3-phosphate <=> Glycerone phosphate. sn-Glycerol 3-phosphate + FAD <=> Glycerone phosphate + FADH2 (R00848, EC 1.1.5.3). Catalysed by glycerol-3-phosphate dehydrogenase: glpA (QPC17_07225); glycerol-3-phosphate dehydrogenase subunit B: glpB (QPC17_07230); glycerol-3-phosphate dehydrogenase subunit C: QPC17_07235.
  D-Ribulose 5-phosphate <=> D-Xylulose 5-phosphate (R01529, EC 5.1.3.1). Catalysed by ribulose-phosphate 3-epimerase: rpe (QPC17_04280).
  2-Polyprenyl-6-methoxy-1,4-benzoquinone <=> 2-Polyprenyl-3-methyl-6-methoxy-1,4-benzoquinone. 2-Polyprenyl-6-methoxy-1,4-benzoquinone + S-Adenosyl-L-methionine <=> 2-Polyprenyl-3-methyl-6-methoxy-1,4-benzoquinone + S-Adenosyl-L-homocysteine (R08774). Catalysed by demethylmenaquinone methyltransferase / 2-methoxy-6-polyprenyl-1,4-benzoquinol methylase: QPC17_07100.
  D-Fructose 6-phosphate <=> D-Fructose 1,6-bisphosphate. ATP + D-Fructose 6-phosphate <=> ADP + D-Fructose 1,6-bisphosphate (R00756, EC 2.7.1.11). Catalysed by 6-phosphofructokinase 1: QPC17_02415; ATP-dependent phosphofructokinase / diphosphate-dependent phosphofructokinase: QPC17_04380.
  D-Fructose 1,6-bisphosphate <=> Glycerone phosphate + D-Glyceraldehyde 3-phosphate (R01068, EC 4.1.2.13). Catalysed by fructose-bisphosphate aldolase, class II: fbaA (QPC17_07810).
  D-Glyceraldehyde 3-phosphate <=> Glycerone phosphate (R01015, EC 5.3.1.1). Catalysed by triosephosphate isomerase (TIM): tpiA (QPC17_04450).
  D-Glyceraldehyde 3-phosphate <=> 3-Phospho-D-glyceroyl phosphate. D-Glyceraldehyde 3-phosphate + Orthophosphate + NAD+ <=> 3-Phospho-D-glyceroyl phosphate + NADH + H+ (R01061, EC 1.2.1.12). Catalysed by glyceraldehyde 3-phosphate dehydrogenase (phosphorylating): gap (QPC17_04460).
  D-Glyceraldehyde 3-phosphate + D-Fructose 6-phosphate <=> D-Erythrose 4-phosphate + D-Xylulose 5-phosphate. D-Fructose 6-phosphate + D-Glyceraldehyde 3-phosphate <=> D-Erythrose 4-phosphate + D-Xylulose 5-phosphate (R01067, EC 2.2.1.1). Catalysed by transketolase: tkt (QPC17_04425).
  D-Glyceraldehyde 3-phosphate + Sedoheptulose 7-phosphate <=> D-Xylulose 5-phosphate + D-Ribose 5-phosphate. Sedoheptulose 7-phosphate + D-Glyceraldehyde 3-phosphate <=> D-Ribose 5-phosphate + D-Xylulose 5-phosphate (R01641, EC 2.2.1.1). Catalysed by transketolase: tkt.
  D-Ribose 5-phosphate <=> 5-Phospho-alpha-D-ribose 1-diphosphate. ATP + D-Ribose 5-phosphate <=> AMP + 5-Phospho-alpha-D-ribose 1-diphosphate (R01049, EC 2.7.6.1). Catalysed by ribose-phosphate pyrophosphokinase: QPC17_00970.
  D-Ribose 5-phosphate <=> D-Ribulose 5-phosphate (R01056, EC 5.3.1.6). Catalysed by ribose 5-phosphate isomerase B: QPC17_07510.
  D-Glyceraldehyde 3-phosphate + Sedoheptulose 7-phosphate <=> D-Erythrose 4-phosphate + D-Fructose 6-phosphate. Sedoheptulose 7-phosphate + D-Glyceraldehyde 3-phosphate <=> D-Erythrose 4-phosphate + D-Fructose 6-phosphate (R08575, EC 2.2.1.2). Catalysed by transaldolase: tal (QPC17_04430).
  D-Fructose 6-phosphate <=> D-Fructose 1,6-bisphosphate. Diphosphate + D-Fructose 6-phosphate <=> Orthophosphate + D-Fructose 1,6-bisphosphate (R00764, EC 2.7.1.90). Catalysed by diphosphate-dependent phosphofructokinase: QPC17_03820; ATP-dependent phosphofructokinase / diphosphate-dependent phosphofructokinase: QPC17_04380.
  L-2-Aminoadipate <=> 2-Oxoadipate. L-2-Aminoadipate + 2-Oxoglutarate <=> 2-Oxoadipate + L-Glutamate (R01939, EC 2.6.1.39). Catalysed by 2-aminoadipate transaminase: QPC17_08825.
  2-Oxoadipate <=> Glutaryl-CoA. 2-Oxoadipate + CoA + NAD+ <=> Glutaryl-CoA + CO2 + NADH + H+ (R01933, EC 1.2.1.-). Catalysed by dihydrolipoyl dehydrogenase: lpdA.
  Indole <=> L-Tryptophan. L-Serine + Indole <=> L-Tryptophan + H2O (R00674, EC 4.2.1.20). Catalysed by tryptophan synthase alpha chain: trpA; tryptophan synthase beta chain: trpB.
  meso-2,6-Diaminoheptanedioate <=> L-2-Amino-6-oxoheptanedioate. meso-2,6-Diaminoheptanedioate + NADP+ + H2O <=> L-2-Amino-6-oxoheptanedioate + Ammonia + NADPH + H+ (R02755, EC 1.4.1.16). Catalysed by diaminopimelate dehydrogenase: QPC17_08610.
  Propanoyl-CoA <=> (S)-Methylmalonyl-CoA. ATP + Propanoyl-CoA + HCO3- <=> ADP + Orthophosphate + (S)-Methylmalonyl-CoA (R01859, EC 6.4.1.3). Catalysed by acetyl-CoA/propionyl-CoA/long-chain acyl-CoA carboxylase, biotin carboxylase, biotin carboxyl carrier protein: QPC17_02515.
  Isocitrate <=> Oxalosuccinate. Isocitrate + NADP+ <=> Oxalosuccinate + NADPH + H+ (R01899, EC 1.1.1.42). Catalysed by isocitrate dehydrogenase: QPC17_01410.
  Oxalosuccinate <=> 2-Oxoglutarate. Oxalosuccinate <=> 2-Oxoglutarate + CO2 (R00268, EC 1.1.1.42). Catalysed by isocitrate dehydrogenase: QPC17_01410.
  (S)-Malate <=> Fumarate. (S)-Malate <=> Fumarate + H2O (R01082, EC 4.2.1.2). Catalysed by fumarate hydratase, class I: QPC17_05355.
  D-Glucose 1-phosphate <=> alpha-D-Glucose 6-phosphate (R00959, EC 5.4.2.2). Catalysed by phosphoglucomutase: pgm (QPC17_09415).
  alpha-D-Glucose 6-phosphate <=> beta-D-Glucose 6-phosphate (R02739, EC 5.1.3.15, 5.3.1.9). Catalysed by glucose-6-phosphate 1-epimerase: QPC17_09185; glucose-6-phosphate isomerase: pgi (QPC17_02420).
  beta-D-Glucose 6-phosphate <=> D-Glucono-1,5-lactone 6-phosphate. beta-D-Glucose 6-phosphate + NADP+ <=> D-Glucono-1,5-lactone 6-phosphate + NADPH + H+ (R02736, EC 1.1.1.363, 1.1.1.49). Catalysed by glucose-6-phosphate 1-dehydrogenase: zwf (QPC17_04435).
  6-Phospho-D-gluconate <=> D-Ribulose 5-phosphate. 6-Phospho-D-gluconate + NADP+ <=> D-Ribulose 5-phosphate + CO2 + NADPH + H+ (R01528, EC 1.1.1.44). Catalysed by 6-phosphogluconate dehydrogenase: gndA (QPC17_09390).
  6-Phospho-D-gluconate <=> D-Ribulose 5-phosphate. 6-Phospho-D-gluconate + NAD+ <=> D-Ribulose 5-phosphate + CO2 + NADH + H+ (R10221, EC 1.1.1.343). Catalysed by 6-phosphogluconate dehydrogenase: gndA.
  beta-D-Glucose 6-phosphate <=> D-Glucono-1,5-lactone 6-phosphate. beta-D-Glucose 6-phosphate + NAD+ <=> D-Glucono-1,5-lactone 6-phosphate + NADH + H+ (R10907, EC 1.1.1.363). Catalysed by glucose-6-phosphate 1-dehydrogenase: zwf.
  alpha-D-Glucose 6-phosphate <=> beta-D-Fructose 6-phosphate (R02740, EC 5.3.1.9). Catalysed by glucose-6-phosphate isomerase: pgi.
  alpha-D-Glucose 6-phosphate <=> D-Fructose 6-phosphate (R13199, EC 5.3.1.9). Catalysed by glucose-6-phosphate isomerase: pgi.
  D-Glucose 1-phosphate <=> D-Glucose 6-phosphate (R08639, EC 5.4.2.2). Catalysed by phosphoglucomutase: pgm.
  D-Glucose 6-phosphate <=> D-Glucose. ATP + D-Glucose <=> ADP + D-Glucose 6-phosphate (R00299, EC 2.7.1.2). Catalysed by glucokinase: QPC17_06915, QPC17_08035, QPC17_09320.
  D-Glucose 6-phosphate <=> D-Fructose 6-phosphate (R00771, EC 5.3.1.9). Catalysed by glucose-6-phosphate isomerase: pgi.
  Starch <=> D-Glucose 1-phosphate. Starch + Orthophosphate <=> Amylose + D-Glucose 1-phosphate (R02111, EC 2.4.1.1). Catalysed by glycogen phosphorylase: QPC17_06575; 4-alpha-glucanotransferase: malQ (QPC17_06250).
  Starch <=> Maltose + Dextrin. Starch <=> Dextrin + Maltose (R02112, EC 3.2.1.1, 3.2.1.133). Catalysed by cyclomaltodextrinase / maltogenic alpha-amylase / neopullulanase: QPC17_08400; maltose alpha-D-glucosyltransferase / alpha-amylase: treS (QPC17_06605).
  Maltodextrin <=> Maltose. Maltodextrin + H2O <=> Maltose (R11262, EC 3.2.1.1, 3.2.1.133). Catalysed by cyclomaltodextrinase / maltogenic alpha-amylase / neopullulanase: QPC17_08400; maltose alpha-D-glucosyltransferase / alpha-amylase: treS.
  L-Homoserine <=> O-Succinyl-L-homoserine. Succinyl-CoA + L-Homoserine <=> CoA + O-Succinyl-L-homoserine (R01777, EC 2.3.1.46). Catalysed by homoserine O-acetyltransferase/O-succinyltransferase: QPC17_07365.
  Succinate <=> Succinyl-CoA. ATP + Succinate + CoA <=> ADP + Orthophosphate + Succinyl-CoA (R00405, EC 6.2.1.5). Catalysed by succinyl-CoA synthetase alpha subunit: sucD (QPC17_02395); succinyl-CoA synthetase beta subunit: sucC (QPC17_02390).
  Succinate <=> Fumarate. Quinone + Succinate <=> Hydroquinone + Fumarate (R02164, EC 1.3.5.1). Catalysed by succinate dehydrogenase flavoprotein subunit: QPC17_06505; succinate dehydrogenase cytochrome b subunit: QPC17_06510.
  L-Threonine <=> 2-Oxobutanoate. L-Threonine <=> 2-Oxobutanoate + Ammonia (R00996, EC 4.3.1.19). Catalysed by threonine dehydratase: ilvA.
  Fe-coproporphyrin III <=> Coproporphyrin III. Fe-coproporphyrin III + 2 H+ <=> Coproporphyrin III + Fe2+ (R11329, EC 4.99.1.9). Catalysed by protoporphyrin/coproporphyrin ferrochelatase: hemH.
  Aminofructose 6-phosphate <=> Iminoerythrose 4-phosphate. Aminofructose 6-phosphate + D-Ribose 5-phosphate <=> Iminoerythrose 4-phosphate + Sedoheptulose 7-phosphate (R06590, EC 2.2.1.1). Catalysed by transketolase: tkt.
  AMP <=> ADP. ATP + AMP <=> 2 ADP (R00127, EC 2.7.4.3). Catalysed by adenylate kinase: QPC17_02060.
  IMP <=> 1-(5'-Phosphoribosyl)-5-formamido-4-imidazolecarboxamide. IMP + H2O <=> 1-(5'-Phosphoribosyl)-5-formamido-4-imidazolecarboxamide (R01127, EC 3.5.4.10). Catalysed by phosphoribosylaminoimidazolecarboxamide formyltransferase / IMP cyclohydrolase: purH (QPC17_02405).
  IMP <=> Xanthosine 5'-phosphate. IMP + NAD+ + H2O <=> Xanthosine 5'-phosphate + NADH + H+ (R01130, EC 1.1.1.205). Catalysed by IMP dehydrogenase: guaB (QPC17_02305), QPC17_02315.
  Xanthosine 5'-phosphate <=> Xanthine. Xanthosine 5'-phosphate + Diphosphate <=> Xanthine + 5-Phospho-alpha-D-ribose 1-diphosphate (R02142, EC 2.4.2.8). Catalysed by hypoxanthine phosphoribosyltransferase: hpt (QPC17_07335).
  Xanthosine 5'-phosphate <=> Xanthosine. Xanthosine 5'-phosphate + H2O <=> Xanthosine + Orthophosphate (R02719, EC 3.1.3.5). Catalysed by 5'-nucleotidase: QPC17_07780, QPC17_08760; 5'-nucleotidase: QPC17_02750.
  Xanthosine <=> Xanthine. Xanthosine + Orthophosphate <=> Xanthine + alpha-D-Ribose 1-phosphate (R02297, EC 2.4.2.1). Catalysed by purine-nucleoside phosphorylase: QPC17_02615; purine-nucleoside phosphorylase: QPC17_05300.
  (S)-Lactate <=> Pyruvate. (S)-Lactate + NAD+ <=> Pyruvate + NADH + H+ (R00703, EC 1.1.1.27). Catalysed by L-lactate dehydrogenase: QPC17_07740.
  5-Phosphoribosylamine <=> 5-Phospho-alpha-D-ribose 1-diphosphate. 5-Phosphoribosylamine + Diphosphate + L-Glutamate <=> L-Glutamine + 5-Phospho-alpha-D-ribose 1-diphosphate + H2O (R01072, EC 2.4.2.14). Catalysed by amidophosphoribosyltransferase: purF (QPC17_02265).
  L-Leucine <=> 4-Methyl-2-oxopentanoate. L-Leucine + 2-Oxoglutarate <=> 4-Methyl-2-oxopentanoate + L-Glutamate (R01090, EC 2.6.1.42). Catalysed by branched-chain amino acid aminotransferase: QPC17_06340.
  alpha-D-Glucose <=> beta-D-Glucose (R01602, EC 5.1.3.3). Catalysed by aldose 1-epimerase: QPC17_05260.
  beta-D-Glucose <=> beta-D-Glucose 6-phosphate. ATP + beta-D-Glucose <=> ADP + beta-D-Glucose 6-phosphate (R01600, EC 2.7.1.2). Catalysed by glucokinase: QPC17_06915, QPC17_08035, QPC17_09320.
  beta-D-Glucose <=> beta-D-Glucose 6-phosphate. Polyphosphate + beta-D-Glucose <=> Polyphosphate + beta-D-Glucose 6-phosphate (R02187, EC 2.7.1.63). Catalysed by polyphosphate glucokinase: QPC17_02120, QPC17_03690.
  Apo-[acyl-carrier protein] <=> Acyl-carrier protein. CoA + Apo-[acyl-carrier protein] <=> Adenosine 3',5'-bisphosphate + Acyl-carrier protein (R01625, EC 2.7.8.7). Catalysed by holo-[acyl-carrier protein] synthase: QPC17_02530.
  alpha-D-Glucose <=> alpha-D-Glucose 6-phosphate. ATP + alpha-D-Glucose <=> ADP + alpha-D-Glucose 6-phosphate (R01786, EC 2.7.1.2). Catalysed by glucokinase: QPC17_06915, QPC17_08035, QPC17_09320.
  alpha-D-Glucose <=> alpha-D-Glucose 6-phosphate. Polyphosphate + alpha-D-Glucose <=> Polyphosphate + alpha-D-Glucose 6-phosphate (R02189, EC 2.7.1.63). Catalysed by polyphosphate glucokinase: QPC17_02120, QPC17_03690.
  N-Acetylornithine <=> N-Acetyl-L-glutamate 5-semialdehyde. N-Acetylornithine + 2-Oxoglutarate <=> N-Acetyl-L-glutamate 5-semialdehyde + L-Glutamate (R02283, EC 2.6.1.11). Catalysed by acetylornithine/N-succinyldiaminopimelate aminotransferase: QPC17_04975.
  5-Phosphoribosylamine <=> 5'-Phosphoribosylglycinamide. ATP + 5-Phosphoribosylamine + Glycine <=> ADP + Orthophosphate + 5'-Phosphoribosylglycinamide (R04144, EC 6.3.4.13). Catalysed by phosphoribosylamine---glycine ligase: purD (QPC17_02280).
  5'-Phosphoribosylglycinamide <=> 5'-Phosphoribosyl-N-formylglycinamide. 10-Formyltetrahydrofolate + 5'-Phosphoribosylglycinamide <=> Tetrahydrofolate + 5'-Phosphoribosyl-N-formylglycinamide (R04325, EC 2.1.2.2). Catalysed by phosphoribosylglycinamide formyltransferase 1: purN (QPC17_02275).
  5'-Phosphoribosyl-N-formylglycinamide <=> 2-(Formamido)-N1-(5'-phosphoribosyl)acetamidine. ATP + 5'-Phosphoribosyl-N-formylglycinamide + L-Glutamine + H2O <=> ADP + Orthophosphate + 2-(Formamido)-N1-(5'-phosphoribosyl)acetamidine + L-Glutamate (R04463, EC 6.3.5.3). Catalysed by phosphoribosylformylglycinamidine synthase: QPC17_02285.
  2-(Formamido)-N1-(5'-phosphoribosyl)acetamidine <=> Aminoimidazole ribotide. ATP + 2-(Formamido)-N1-(5'-phosphoribosyl)acetamidine <=> ADP + Orthophosphate + Aminoimidazole ribotide (R04208, EC 6.3.3.1). Catalysed by phosphoribosylformylglycinamidine cyclo-ligase: purM (QPC17_02270).
  5-Carboxyamino-1-(5-phospho-D-ribosyl)imidazole <=> 1-(5-Phospho-D-ribosyl)-5-amino-4-imidazolecarboxylate (R07405, EC 5.4.99.18). Catalysed by 5-(carboxyamino)imidazole ribonucleotide mutase: purE (QPC17_02255).
  1-(5-Phospho-D-ribosyl)-5-amino-4-imidazolecarboxylate <=> 1-(5'-Phosphoribosyl)-5-amino-4-(N-succinocarboxamide)-imidazole. ATP + 1-(5-Phospho-D-ribosyl)-5-amino-4-imidazolecarboxylate + L-Aspartate <=> ADP + Orthophosphate + 1-(5'-Phosphoribosyl)-5-amino-4-(N-succinocarboxamide)-imidazole (R04591, EC 6.3.2.6). Catalysed by phosphoribosylaminoimidazole-succinocarboxamide synthase: QPC17_02260, QPC17_07790.
  1-(5'-Phosphoribosyl)-5-amino-4-(N-succinocarboxamide)-imidazole <=> 1-(5'-Phosphoribosyl)-5-amino-4-imidazolecarboxamide. 1-(5'-Phosphoribosyl)-5-amino-4-(N-succinocarboxamide)-imidazole <=> Fumarate + 1-(5'-Phosphoribosyl)-5-amino-4-imidazolecarboxamide (R04559, EC 4.3.2.2). Catalysed by adenylosuccinate lyase: purB (QPC17_09450).
  1-(5'-Phosphoribosyl)-5-amino-4-imidazolecarboxamide <=> 1-(5'-Phosphoribosyl)-5-formamido-4-imidazolecarboxamide. 10-Formyltetrahydrofolate + 1-(5'-Phosphoribosyl)-5-amino-4-imidazolecarboxamide <=> Tetrahydrofolate + 1-(5'-Phosphoribosyl)-5-formamido-4-imidazolecarboxamide (R04560, EC 2.1.2.3). Catalysed by phosphoribosylaminoimidazolecarboxamide formyltransferase / IMP cyclohydrolase: purH.
  2-Octaprenyl-6-methoxy-1,4-benzoquinone <=> 2-Octaprenyl-3-methyl-6-methoxy-1,4-benzoquinone. 2-Octaprenyl-6-methoxy-1,4-benzoquinone + S-Adenosyl-L-methionine <=> 2-Octaprenyl-3-methyl-6-methoxy-1,4-benzoquinone + S-Adenosyl-L-homocysteine (R04990). Catalysed by demethylmenaquinone methyltransferase / 2-methoxy-6-polyprenyl-1,4-benzoquinol methylase: QPC17_07100.
  Very-long-chain acyl-CoA <=> Very-long-chain alpha-carboxyacyl-CoA. ATP + Very-long-chain acyl-CoA + HCO3- <=> ADP + Orthophosphate + Very-long-chain alpha-carboxyacyl-CoA (R13256, EC 6.4.1.-). Catalysed by acetyl-CoA/propionyl-CoA/long-chain acyl-CoA carboxylase, biotin carboxylase, biotin carboxyl carrier protein: QPC17_02515.
  Sucrose <=> D-Fructose. Sucrose + H2O <=> D-Fructose + D-Glucose (R00801, EC 3.2.1.20). Catalysed by alpha-glucosidase: QPC17_06665.
  Enzyme N6-(dihydrolipoyl)lysine + NAD+ <=> Enzyme N6-(lipoyl)lysine + NADH + H+ (R07618, EC 1.8.1.4). Catalysed by dihydrolipoyl dehydrogenase: lpdA.

## Other genes on the map
  ppdK (QPC17_07415): pyruvate, phosphate dikinase [K01006; EC 2.7.9.1]

## Modules complete in this genome
  Valine/isoleucine biosynthesis, pyruvate => valine / 2-oxobutanoate => isoleucine (M00019)
  Cysteine biosynthesis, serine => cysteine (M00021)
  Tryptophan biosynthesis, chorismate => tryptophan (M00023)
  Histidine biosynthesis, PRPP => histidine (M00026)
  Threonine biosynthesis, aspartate => homoserine => threonine (M00018)
  Leucine biosynthesis, 2-oxoisovalerate => 2-oxoisocaproate (M00432)
  dTDP-L-Rha biosynthesis, Glc-1P => dTDP-L-Rha (M00793)

## Related pathways
  Glycolysis / Gluconeogenesis; Citrate cycle (TCA cycle); Pentose phosphate pathway; Mycolic acid biosynthesis; Ubiquinone and other terpenoid-quinone biosynthesis; Arginine biosynthesis; Purine metabolism; Alanine, aspartate and glutamate metabolism; Glycine, serine and threonine metabolism; Monobactam biosynthesis; Cysteine and methionine metabolism; Valine, leucine and isoleucine degradation; Valine, leucine and isoleucine biosynthesis; Lysine biosynthesis; Histidine metabolism; Phenylalanine, tyrosine and tryptophan biosynthesis; Novobiocin biosynthesis; Starch and sucrose metabolism; Streptomycin biosynthesis; Polyketide sugar unit biosynthesis; Acarbose and validamycin biosynthesis; Glycerolipid metabolism; Glycerophospholipid metabolism; Glyoxylate and dicarboxylate metabolism; Butanoate metabolism; Riboflavin metabolism; Pantothenate and CoA biosynthesis; Porphyrin metabolism; Terpenoid backbone biosynthesis
